One subsystem of Lactobacillus plantarum strain RI-506 (Tjmoutinho/Lactobacillus), a genome-scale metabolic model of Lactiplantibacillus plantarum: 3 reactions and 8 genes.
The model file names no subsystems; reactions are grouped by the subsystem or pathway that their identifiers have in BiGG, VMH, KEGG or MetaCyc, so a group may be only a fragment of its pathway.

- ATP + Glycerol ⇌ ADP + H+ + Glycerol-3-phosphate in the cytosol. ATP:glycerol 3-phosphotransferase (EC 2.7.1.30), encoded by 1590_._370_._peg_._1301 or 1590_._370_._peg_._1977.
- NAD + Glycerol ⇌ NADH + H+ + D-Glyceraldehyde in the cytosol. Glycerol:NAD+ oxidoreductase (EC 1.1.1.-, 1.1.1.1, 1.1.1.21), encoded by 1590_._370_._peg_._1260 or 1590_._370_._peg_._1710 or 1590_._370_._peg_._2333 or 1590_._370_._peg_._355 or 1590_._370_._peg_._777.
- NAD + 1,3-Propanediol ⇌ NADH + H+ + 3-Hydroxypropanal in the cytosol. propane-1,3-diol:NAD+ 1-oxidoreductase (EC 1.1.1.202), encoded by 1590_._370_._peg_._1346 or 1590_._370_._peg_._1346.

Subsystem: Glycerolipid metabolism